Cardiolipin Biosynthesis CL(16:0/16:1(9Z)/20:4(5Z,8Z,11Z,14Z)/16:0) (SMP0092557, PW093578)

Organism: Rattus norvegicus
Category: Metabolic

Description:
Cardiolipin (CL) is an important component of the inner mitochondrial membrane where it constitutes about 20% of the total lipid composition. It is essential for the optimal function of numerous enzymes that are involved in mitochondrial energy metabolism (Wikipedia). Cardiolipin biosynthesis occurs mainly in the mitochondria, but there also exists an alternative synthesis route for CDP-diacylglycerol that takes place in the endoplasmic reticulum. This second route may supplement this pathway. All membrane-localized enzymes are coloured dark green in the image. First, dihydroxyacetone phosphate (or glycerone phosphate) from glycolysis is used by the cytosolic enzyme glycerol-3-phosphate dehydrogenase [NAD(+)] to synthesize sn-glycerol 3-phosphate. Second, the mitochondrial outer membrane enzyme glycerol-3-phosphate acyltransferase esterifies an acyl-group to the sn-1 position of sn-glycerol 3-phosphate to form 1-acyl-sn-glycerol 3-phosphate (lysophosphatidic acid or LPA). Third, the enzyme 1-acyl-sn-glycerol-3-phosphate acyltransferase converts LPA into phosphatidic acid (PA or 1,2-diacyl-sn-glycerol 3-phosphate) by esterifying an acyl-group to the sn-2 position of the glycerol backbone. PA is then transferred to the inner mitochondrial membrane to continue cardiolipin synthesis. Fourth, magnesium-dependent phosphatidate cytidylyltransferase catalyzes the conversion of PA into CDP-diacylglycerol. Fifth, CDP-diacylglycerol--glycerol-3-phosphate 3-phosphatidyltransferase synthesizes phosphatidylglycerophosphate (PGP). Sixth, phosphatidylglycerophosphatase and protein-tyrosine phosphatase dephosphorylates PGP to form phosphatidylglycerol (PG). Last, cardiolipin synthase catalyzes the synthesis of cardiolipin by transferring a phosphatidyl group from a second CDP-diacylglycerol to PG. It requires a divalent metal cation cofactor.

Reactions:
1. NADH + Dihydroxyacetone phosphate + Hydrogen Ion => NAD + Glycerol 3-phosphate; catalyst: Glycerol-3-phosphate dehydrogenase [NAD(+)], cytoplasmic (Gpd1l)
2. Palmityl-CoA + Glycerol 3-phosphate => Coenzyme A + LPA(16:0/0:0); catalyst: Glycerol-3-phosphate acyltransferase 2, mitochondrial (Gpat2)
3. LPA(16:0/0:0) + Palmitoleyl-CoA => Coenzyme A + PA(16:0/16:1(9Z)); catalyst: 1-acylglycerol-3-phosphate O-acyltransferase 1
4. Transport: PA(16:0/16:1(9Z)) [Mitochondrial Outer Membrane] => PA(16:0/16:1(9Z)) [Mitochondrial Inner Membrane]
5. Cytidine triphosphate + PA(16:0/16:1(9Z)) => CDP-DG(16:0/16:1(9Z)) + Pyrophosphate; catalyst: Phosphatidate cytidylyltransferase (Cds2); EC 2.7.7.41
6. CDP-DG(16:0/16:1(9Z)) + Glycerol 3-phosphate => PGP(16:0/16:1(9Z)) + Cytidine monophosphate; catalyst: CDP-diacylglycerol--glycerol-3-phosphate 3-phosphatidyltransferase (Pgs1); EC 2.7.8.5
7. PGP(16:0/16:1(9Z)) + Water => PG(16:0/16:1(9Z)) + Phosphate; catalyst: Phosphatidylglycerophosphatase and protein-tyrosine phosphatase 1 (Ptpmt1)
8. PG(16:0/16:1(9Z)) + CDP-DG(20:4(5Z,8Z,11Z,14Z)/16:0) => Cytidine monophosphate + CL(16:0/16:1(9Z)/20:4(5Z,8Z,11Z,14Z)/16:0); catalyst: Cardiolipin synthase (CMP-forming) (Crls1)

Linked pathways:
Glycolysis via Dihydroxyacetone phosphate

Proteins:
Phosphatidate cytidylyltransferase (Cds2, G3V8W2); Phosphatidylglycerophosphatase and protein-tyrosine phosphatase 1 (Ptpmt1, G3V7B6); CDP-diacylglycerol--glycerol-3-phosphate 3-phosphatidyltransferase (Pgs1, D4A5W8); Cardiolipin synthase (CMP-forming) (Crls1, Q5U2V5); Glycerol-3-phosphate dehydrogenase [NAD(+)] (Gpd1l, D3ZAP9); Glycerol-3-phosphate acyltransferase 2, mitochondrial (Gpat2, D3ZI76); 1-acylglycerol-3-phosphate O-acyltransferase 1

Metabolites:
CDP-DG(16:0/16:1(9Z)); CDP-DG(20:4(5Z,8Z,11Z,14Z)/16:0); CL(16:0/16:1(9Z)/20:4(5Z,8Z,11Z,14Z)/16:0); Coenzyme A; Cytidine monophosphate; Cytidine triphosphate; Dihydroxyacetone phosphate; Glycerol 3-phosphate; Hydrogen Ion; LPA(16:0/0:0); NAD; NADH; PA(16:0/16:1(9Z)); PG(16:0/16:1(9Z)); PGP(16:0/16:1(9Z)); Palmitoleyl-CoA; Palmityl-CoA; Phosphate; Pyrophosphate; Water